Lactobacillus helveticus strain LMG 22464 (Tjmoutinho/Lactobacillus): Galactose metabolism
Organism: Lactobacillus helveticus
12 reactions and 12 genes.
The model file names no subsystems; reactions are grouped by the subsystem or pathway that their identifiers have in BiGG, VMH, KEGG or MetaCyc, so a group may be only a fragment of its pathway.

- UTP + D-Tagatose 6-phosphate ⇌ UDP + H+ + D-Tagatose 1,6-biphosphate in the cytosol. UTP:D-Tagatose 6-phosphate 1-phosphotransferase (EC 2.7.1.11), encoded by 1587__SBML_DOT SBML_DOT__peg_._1445 or 1587__SBML_DOT SBML_DOT__peg_._1446.
- CTP + D-Tagatose 6-phosphate ⇌ H+ + CDP + D-Tagatose 1,6-biphosphate in the cytosol. CTP:D-Tagatose 6-phosphate 1-phosphotransferase (EC 2.7.1.11), encoded by 1587__SBML_DOT SBML_DOT__peg_._1445 or 1587__SBML_DOT SBML_DOT__peg_._1446.
- ATP + D-Tagatose 6-phosphate ⇌ ADP + H+ + D-Tagatose 1,6-biphosphate in the cytosol. ATP:D-tagatose-6-phosphate 1-phosphotransferase (EC 2.7.1.11, 2.7.1.144, 2.7.1.56), encoded by 1587__SBML_DOT SBML_DOT__peg_._1696 or 1587__SBML_DOT SBML_DOT__peg_._411 or (1587__SBML_DOT SBML_DOT__peg_._1445 or 1587__SBML_DOT SBML_DOT__peg_._1446) or 1587__SBML_DOT SBML_DOT__peg_._1733.
- ITP + D-Tagatose 6-phosphate ⇌ H+ + IDP + D-Tagatose 1,6-biphosphate in the cytosol. ITP:D-Tagatose 6-phosphate 1-phosphotransferase (EC 2.7.1.11), encoded by 1587__SBML_DOT SBML_DOT__peg_._1445 or 1587__SBML_DOT SBML_DOT__peg_._1446.
- UDP-glucose ⇌ UDP-galactose in the cytosol. UDPglucose 4-epimerase (EC 5.1.3.2), encoded by 1587__SBML_DOT SBML_DOT__peg_._99.
- UTP + D-Galactose 1-phosphate ⇌ PPi + UDP-galactose in the cytosol. UTP:alpha-D-galactose-1-phosphate uridylyltransferase (EC 2.7.7.10), encoded by 1587__SBML_DOT SBML_DOT__peg_._1714 or 1587__SBML_DOT SBML_DOT__peg_._1732 or 1587__SBML_DOT SBML_DOT__peg_._840.
- H2O + Stachyose → Galactose + Melitose in the cytosol. a-galactosidase (stachyose) (EC 3.2.1.22), encoded by 1587__SBML_DOT SBML_DOT__peg_._1937.
- H2O + Melibiose ⇌ D-Glucose + Galactose in the cytosol. melibiose galactohydrolase (EC 3.2.1.22), encoded by 1587__SBML_DOT SBML_DOT__peg_._1937.
- ATP + Galactose ⇌ ADP + H+ + D-Galactose 1-phosphate in the cytosol. ATP:D-galactose 1-phosphotransferase (EC 2.7.1.6), encoded by 1587__SBML_DOT SBML_DOT__peg_._1733.
- H2O + Melitose → Sucrose + Galactose in the cytosol. Raffinose galactohydrolase (EC 3.2.1.22), encoded by 1587__SBML_DOT SBML_DOT__peg_._1937.
- H2O + Sucrose → D-Glucose + D-Fructose in the cytosol. sucrose glucohydrolase (EC 3.2.1.10, 3.2.1.20, 3.2.1.48), encoded by 1587__SBML_DOT SBML_DOT__peg_._503.
- H2O + Manninotriose → Galactose + Melibiose in the cytosol. rxn03838 (EC 3.2.1.22), encoded by 1587__SBML_DOT SBML_DOT__peg_._1937.